Fructose and mannose metabolism - Chlamydia trachomatis L2b/LST
KEGG pathway ctrl00051
Organism: Chlamydia trachomatis L2b/LST (Prokaryotes > Bacteria > Chlamydiota > Chlamydia)
Genes are placed on KEGG's reference pathway by orthology. The organism may not use every step.
Class: Metabolism > Carbohydrate metabolism

[Reactions]
- D-Mannose 6-phosphate <=> D-Mannose 1-phosphate (R01818, EC 5.4.2.8). Catalysed by phosphomannomutase: L2BLST_00300.
- D-Fructose 6-phosphate => D-Fructose 1,6-bisphosphate. ATP + D-Fructose 6-phosphate <=> ADP + D-Fructose 1,6-bisphosphate (R00756, EC 2.7.1.11). Catalysed by 6-phosphofructokinase 1: L2BLST_00206.
- D-Fructose 6-phosphate <=> D-Fructose 1,6-bisphosphate. Diphosphate + D-Fructose 6-phosphate <=> Orthophosphate + D-Fructose 1,6-bisphosphate (R00764, EC 2.7.1.90). Catalysed by diphosphate-dependent phosphofructokinase: L2BLST_00208.
- D-Fructose 1,6-bisphosphate <=> D-Glyceraldehyde 3-phosphate. D-Fructose 1,6-bisphosphate <=> Glycerone phosphate + D-Glyceraldehyde 3-phosphate (R01068, EC 4.1.2.13). Catalysed by fructose-bisphosphate aldolase, class I: L2BLST_00218.
- D-Glyceraldehyde 3-phosphate <=> Glycerone phosphate (R01015, EC 5.3.1.1). Catalysed by triosephosphate isomerase (TIM): L2BLST_00337.
- D-Fructose 1-phosphate <=> Glycerone phosphate + D-Glyceraldehyde (R02568, EC 4.1.2.13). Catalysed by fructose-bisphosphate aldolase, class I: L2BLST_00218.
